Pathway: 2-Oxocarboxylic acid metabolism - Costertonia aggregata
KEGG pathway cagg01210
Organism: Costertonia aggregata (Prokaryotes > Bacteria > Bacteroidota > Costertonia)
Genes are placed on KEGG's reference pathway by orthology. The organism may not use every step.
Class: Pathway map

Valine/isoleucine biosynthesis, pyruvate => valine / 2-oxobutanoate => isoleucine (module M00019, complete in this genome)
1) Pyruvate => (S)-2-Acetolactate. (S)-2-Acetolactate + CO2 <=> 2 Pyruvate (R00226, EC 2.2.1.6). Catalysed by acetolactate synthase I/II/III large subunit: ilvB (HYG79_16235); acetolactate synthase I/III small subunit: ilvN (HYG79_16245).
2) (S)-2-Acetolactate <=> 3-Hydroxy-3-methyl-2-oxobutanoic acid (R05071, EC 1.1.1.86). Catalysed by ketol-acid reductoisomerase: ilvC (HYG79_16250).
3) 3-Hydroxy-3-methyl-2-oxobutanoic acid => (R)-2,3-Dihydroxy-3-methylbutanoate. (R)-2,3-Dihydroxy-3-methylbutanoate + NADP+ <=> 3-Hydroxy-3-methyl-2-oxobutanoic acid + NADPH + H+ (R04440, EC 1.1.1.86). Catalysed by ketol-acid reductoisomerase: ilvC.
- Alternative to steps 2-3: (S)-2-Acetolactate => (R)-2,3-Dihydroxy-3-methylbutanoate. (R)-2,3-Dihydroxy-3-methylbutanoate + NADP+ <=> (S)-2-Acetolactate + NADPH + H+ (R04439, EC 1.1.1.86). Catalysed by ketol-acid reductoisomerase: ilvC.
4) (R)-2,3-Dihydroxy-3-methylbutanoate => 3-Methyl-2-oxobutanoic acid. (R)-2,3-Dihydroxy-3-methylbutanoate <=> 3-Methyl-2-oxobutanoic acid + H2O (R04441, EC 4.2.1.9). Catalysed by dihydroxy-acid dehydratase: ilvD (HYG79_16230).
5) 3-Methyl-2-oxobutanoic acid <=> L-Valine. L-Valine + 2-Oxoglutarate <=> 3-Methyl-2-oxobutanoic acid + L-Glutamate (R01214, EC 2.6.1.42). Catalysed by branched-chain amino acid aminotransferase: HYG79_13150, HYG79_15675.
6) New starting compound: 2-Oxobutanoate => (S)-2-Aceto-2-hydroxybutanoate. Pyruvate + 2-Oxobutanoate <=> (S)-2-Aceto-2-hydroxybutanoate + CO2 (R08648, EC 2.2.1.6). Catalysed by acetolactate synthase I/II/III large subunit: ilvB; acetolactate synthase I/III small subunit: ilvN.
7) (S)-2-Aceto-2-hydroxybutanoate <=> (R)-3-Hydroxy-3-methyl-2-oxopentanoate (R05069, EC 1.1.1.86). Catalysed by ketol-acid reductoisomerase: ilvC.
8) (R)-3-Hydroxy-3-methyl-2-oxopentanoate => (R)-2,3-Dihydroxy-3-methylpentanoate. (R)-2,3-Dihydroxy-3-methylpentanoate + NADP+ <=> (R)-3-Hydroxy-3-methyl-2-oxopentanoate + NADPH + H+ (R05068, EC 1.1.1.86). Catalysed by ketol-acid reductoisomerase: ilvC.
9) (R)-2,3-Dihydroxy-3-methylpentanoate => (S)-3-Methyl-2-oxopentanoic acid. (R)-2,3-Dihydroxy-3-methylpentanoate <=> (S)-3-Methyl-2-oxopentanoic acid + H2O (R05070, EC 4.2.1.9). Catalysed by dihydroxy-acid dehydratase: ilvD.
10) (S)-3-Methyl-2-oxopentanoic acid <=> L-Isoleucine. L-Isoleucine + 2-Oxoglutarate <=> (S)-3-Methyl-2-oxopentanoic acid + L-Glutamate (R02199, EC 2.6.1.42). Catalysed by branched-chain amino acid aminotransferase: HYG79_13150, HYG79_15675.

Citrate cycle, first carbon oxidation, oxaloacetate => 2-oxoglutarate (module M00010, complete in this genome)
1) Oxaloacetate + Acetyl-CoA => Citrate. Citrate + CoA <=> Acetyl-CoA + H2O + Oxaloacetate (R00351, EC 2.3.3.1). Catalysed by citrate synthase: HYG79_12400.
2) Citrate => Isocitrate. Citrate <=> cis-Aconitate + H2O (R01325, EC 4.2.1.3). Catalysed by aconitate hydratase: HYG79_02010. Then: Isocitrate <=> cis-Aconitate + H2O (R01900, EC 4.2.1.3). Catalysed by aconitate hydratase: HYG79_02010. Alternatively: Citrate <=> Isocitrate (R01324, EC 4.2.1.3). Catalysed by aconitate hydratase: HYG79_02010.
3) Isocitrate => 2-Oxoglutarate. Isocitrate + NADP+ <=> Oxalosuccinate + NADPH + H+ (R01899, EC 1.1.1.42). Catalysed by isocitrate dehydrogenase: HYG79_00445, HYG79_14315. Then: Oxalosuccinate <=> 2-Oxoglutarate + CO2 (R00268, EC 1.1.1.42). Catalysed by isocitrate dehydrogenase: HYG79_00445, HYG79_14315. Alternatively: Isocitrate + NADP+ <=> 2-Oxoglutarate + CO2 + NADPH + H+ (R00267, EC 1.1.1.42). Catalysed by isocitrate dehydrogenase: HYG79_00445, HYG79_14315.

Isoleucine biosynthesis, pyruvate => 2-oxobutanoate (module M00535, complete in this genome)
1) Pyruvate => (R)-2-Methylmalate. Acetyl-CoA + Pyruvate + H2O <=> (R)-2-Methylmalate + CoA (R07399, EC 2.3.3.21). Catalysed by (R)-citramalate synthase: HYG79_16405.
2) (R)-2-Methylmalate => 2-Methylmaleate. (R)-2-Methylmalate <=> 2-Methylmaleate + H2O (R03896, EC 4.2.1.35). Catalysed by 3-isopropylmalate/(R)-2-methylmalate dehydratase large subunit: HYG79_06605, HYG79_06695, leuC (HYG79_16415); 3-isopropylmalate/(R)-2-methylmalate dehydratase small subunit: HYG79_06595, HYG79_06700, leuD (HYG79_16410).
3) 2-Methylmaleate => D-erythro-3-Methylmalate. 2-Methylmaleate + H2O <=> D-erythro-3-Methylmalate (R03898, EC 4.2.1.35). Catalysed by 3-isopropylmalate/(R)-2-methylmalate dehydratase large subunit: HYG79_06605, HYG79_06695, leuC; 3-isopropylmalate/(R)-2-methylmalate dehydratase small subunit: HYG79_06595, HYG79_06700, leuD.
4) D-erythro-3-Methylmalate => 2-Oxobutanoate. 2-Oxobutanoate + CO2 + NADH + H+ <=> D-erythro-3-Methylmalate + NAD+ (R00994, EC 1.1.1.85). Catalysed by 3-isopropylmalate dehydrogenase: leuB (HYG79_00045), leuB (HYG79_16400).

Leucine biosynthesis, 2-oxoisovalerate => 2-oxoisocaproate (module M00432, complete in this genome)
1) 3-Methyl-2-oxobutanoic acid + Acetyl-CoA => alpha-Isopropylmalate. alpha-Isopropylmalate + CoA <=> Acetyl-CoA + 3-Methyl-2-oxobutanoic acid + H2O (R01213, EC 2.3.3.13). Catalysed by 2-isopropylmalate synthase: HYG79_00040.
2) alpha-Isopropylmalate => (2R,3S)-3-Isopropylmalate. alpha-Isopropylmalate <=> 2-Isopropylmaleate + H2O (R03968, EC 4.2.1.33). Catalysed by 3-isopropylmalate/(R)-2-methylmalate dehydratase large subunit: HYG79_06605, HYG79_06695, leuC; 3-isopropylmalate/(R)-2-methylmalate dehydratase small subunit: HYG79_06595, HYG79_06700, leuD. Then: (2R,3S)-3-Isopropylmalate <=> 2-Isopropylmaleate + H2O (R04001, EC 4.2.1.33). Catalysed by 3-isopropylmalate/(R)-2-methylmalate dehydratase large subunit: HYG79_06605, HYG79_06695, leuC; 3-isopropylmalate/(R)-2-methylmalate dehydratase small subunit: HYG79_06595, HYG79_06700, leuD.
3) (2R,3S)-3-Isopropylmalate => 4-Methyl-2-oxopentanoate. (2R,3S)-3-Isopropylmalate + NAD+ <=> (2S)-2-Isopropyl-3-oxosuccinate + NADH + H+ (R04426, EC 1.1.1.85). Catalysed by 3-isopropylmalate dehydrogenase: leuB. Then: 4-Methyl-2-oxopentanoate + CO2 <=> (2S)-2-Isopropyl-3-oxosuccinate (R01652). Non-enzymatic.

Ornithine biosynthesis, glutamate => ornithine (module M00028, partly present)
1) L-Glutamate => N-Acetyl-L-glutamate. Reaction R00259. No gene is listed for this step.
2) N-Acetyl-L-glutamate => N-Acetyl-L-glutamate 5-phosphate. ATP + N-Acetyl-L-glutamate <=> ADP + N-Acetyl-L-glutamate 5-phosphate (R02649, EC 2.7.2.8). Catalysed by acetylglutamate kinase: argB (HYG79_10515).
3) N-Acetyl-L-glutamate 5-phosphate => N-Acetyl-L-glutamate 5-semialdehyde. N-Acetyl-L-glutamate 5-semialdehyde + Orthophosphate + NADP+ <=> N-Acetyl-L-glutamate 5-phosphate + NADPH + H+ (R03443, EC 1.2.1.38). Catalysed by N-acetyl-gamma-glutamyl-phosphate reductase: HYG79_10535.
4) N-Acetyl-L-glutamate 5-semialdehyde => N-Acetylornithine. N-Acetylornithine + 2-Oxoglutarate <=> N-Acetyl-L-glutamate 5-semialdehyde + L-Glutamate (R02283, EC 2.6.1.11). Catalysed by acetylornithine/N-succinyldiaminopimelate aminotransferase: HYG79_01725, HYG79_10525.
5) N-Acetylornithine => L-Ornithine. N-Acetylornithine + H2O <=> Acetate + L-Ornithine (R00669, EC 3.5.1.16). Catalysed by acetylornithine deacetylase: HYG79_10510.

Further reactions
- L-Aspartate => 4-Phospho-L-aspartate. ATP + L-Aspartate <=> ADP + 4-Phospho-L-aspartate (R00480, EC 2.7.2.4). Catalysed by aspartate kinase: HYG79_05710.
- 4-Phospho-L-aspartate => L-Aspartate 4-semialdehyde. L-Aspartate 4-semialdehyde + Orthophosphate + NADP+ <=> 4-Phospho-L-aspartate + NADPH + H+ (R02291, EC 1.2.1.11). Catalysed by aspartate-semialdehyde dehydrogenase: HYG79_08815.
- Links 2-Oxoglutarate + L-Phenylalanine and L-Glutamate + Phenylpyruvate. L-Phenylalanine + 2-Oxoglutarate <=> Phenylpyruvate + L-Glutamate (R00694, EC 2.6.1.1). Catalysed by aspartate aminotransferase: HYG79_02680, HYG79_02975.
- Links 2-Oxoglutarate + L-Tyrosine and L-Glutamate + 3-(4-Hydroxyphenyl)pyruvate. L-Tyrosine + 2-Oxoglutarate <=> 3-(4-Hydroxyphenyl)pyruvate + L-Glutamate (R00734, EC 2.6.1.1). Catalysed by aspartate aminotransferase: HYG79_02680, HYG79_02975.
- 2-Oxoglutarate => Succinyl-CoA. 2-Oxoglutarate + CoA + NAD+ <=> Succinyl-CoA + CO2 + NADH + H+ (R08549, EC 1.2.1.105). Catalysed by 2-oxoglutarate dehydrogenase E1 component: HYG79_04415; dihydrolipoyl dehydrogenase: lpdA (HYG79_14155), lpdA (HYG79_16125); 2-oxoglutarate dehydrogenase E2 component (dihydrolipoamide succinyltransferase): HYG79_02135, odhB (HYG79_04410).
- 2-Oxoadipate => Glutaryl-CoA. 2-Oxoadipate + CoA + NAD+ <=> Glutaryl-CoA + CO2 + NADH + H+ (R01933, EC 1.2.1.-). Catalysed by dihydrolipoyl dehydrogenase: lpdA; 2-oxoglutarate dehydrogenase E2 component (dihydrolipoamide succinyltransferase): HYG79_02135, odhB.
- Pyruvate => Acetyl-CoA. Pyruvate + CoA + NAD+ <=> Acetyl-CoA + CO2 + NADH + H+ (R00209, EC 1.2.1.104). Catalysed by pyruvate dehydrogenase E1 component subunit alpha: pdhA (HYG79_11690); pyruvate dehydrogenase E1 component subunit beta: HYG79_03625; pyruvate dehydrogenase E1 component: aceE (HYG79_06655); dihydrolipoyl dehydrogenase: lpdA; pyruvate dehydrogenase E2 component (dihydrolipoyllysine-residue acetyltransferase): HYG79_06650, HYG79_11695.
- 3-Methyl-2-oxobutanoic acid => 2-Methylpropanoyl-CoA. 3-Methyl-2-oxobutanoic acid + CoA + NAD+ <=> 2-Methylpropanoyl-CoA + CO2 + NADH + H+ (R01210, EC 1.2.1.25). Catalysed by dihydrolipoyl dehydrogenase: lpdA; 2-oxoisovalerate dehydrogenase E1 component: HYG79_16910.
- 2-Oxobutanoate <=> (S)-2-Aminobutanoate. (S)-2-Aminobutanoate + 2-Oxoglutarate <=> 2-Oxobutanoate + L-Glutamate (R10991, EC 2.6.1.42). Catalysed by branched-chain amino acid aminotransferase: HYG79_13150, HYG79_15675.
- (S)-3-Methyl-2-oxopentanoic acid => (S)-2-Methylbutanoyl-CoA. (S)-3-Methyl-2-oxopentanoic acid + CoA + NAD+ <=> (S)-2-Methylbutanoyl-CoA + CO2 + NADH + H+ (R03171, EC 1.2.1.25). Catalysed by dihydrolipoyl dehydrogenase: lpdA; 2-oxoisovalerate dehydrogenase E1 component: HYG79_16910.
- Oxaloacetate <=> L-Aspartate. L-Aspartate + 2-Oxoglutarate <=> Oxaloacetate + L-Glutamate (R00355, EC 2.6.1.1). Catalysed by aspartate aminotransferase: HYG79_02680, HYG79_02975.
- alpha-Isopropylmalate => (2R,3S)-3-Isopropylmalate. (2R,3S)-3-Isopropylmalate <=> alpha-Isopropylmalate (R10170, EC 4.2.1.33). Catalysed by 3-isopropylmalate/(R)-2-methylmalate dehydratase large subunit: HYG79_06605, HYG79_06695, leuC; 3-isopropylmalate/(R)-2-methylmalate dehydratase small subunit: HYG79_06595, HYG79_06700, leuD.
- (2R,3S)-3-Isopropylmalate => 4-Methyl-2-oxopentanoate. (2R,3S)-3-Isopropylmalate + NAD+ <=> 4-Methyl-2-oxopentanoate + CO2 + NADH + H+ (R10052, EC 1.1.1.85). Catalysed by 3-isopropylmalate dehydrogenase: leuB.
- 4-Methyl-2-oxopentanoate <=> L-Leucine. L-Leucine + 2-Oxoglutarate <=> 4-Methyl-2-oxopentanoate + L-Glutamate (R01090, EC 2.6.1.42). Catalysed by branched-chain amino acid aminotransferase: HYG79_13150, HYG79_15675.
- 4-Methyl-2-oxopentanoate => 3-Methylbutanoyl-CoA. 4-Methyl-2-oxopentanoate + CoA + NAD+ <=> 3-Methylbutanoyl-CoA + CO2 + NADH + H+ (R01651, EC 1.2.1.25). Catalysed by dihydrolipoyl dehydrogenase: lpdA; 2-oxoisovalerate dehydrogenase E1 component: HYG79_16910.
- 2-(2'-Methylthio)ethylmalic acid <=> 3-(2'-Methylthio)ethylmalic acid (R08620, EC 4.2.1.170). Catalysed by 3-isopropylmalate/(R)-2-methylmalate dehydratase large subunit: HYG79_06605, HYG79_06695, leuC.
- Links 2-Oxo-5-methylthiopentanoic acid and Homomethionine. 2-Oxo-5-methylthiopentanoic acid + L-Amino acid <=> Homomethionine + 2-Oxo acid (R08622, EC 2.6.1.-). Catalysed by branched-chain amino acid aminotransferase: HYG79_13150, HYG79_15675.
- 2-(3'-Methylthio)propylmalic acid <=> 3-(3'-Methylthio)propylmalic acid (R08624, EC 4.2.1.170). Catalysed by 3-isopropylmalate/(R)-2-methylmalate dehydratase large subunit: HYG79_06605, HYG79_06695, leuC.
- Links 2-Oxo-6-methylthiohexanoic acid and Dihomomethionine. 2-Oxo-6-methylthiohexanoic acid + L-Amino acid <=> Dihomomethionine + 2-Oxo acid (R08626, EC 2.6.1.-). Catalysed by branched-chain amino acid aminotransferase: HYG79_13150, HYG79_15675.
- 2-(4'-Methylthio)butylmalic acid <=> 3-(4'-Methylthio)butylmalic acid (R08628, EC 4.2.1.170). Catalysed by 3-isopropylmalate/(R)-2-methylmalate dehydratase large subunit: HYG79_06605, HYG79_06695, leuC.
- 2-(5'-Methylthio)pentylmalic acid <=> 3-(5'-Methylthio)pentylmalic acid (R08634, EC 4.2.1.170). Catalysed by 3-isopropylmalate/(R)-2-methylmalate dehydratase large subunit: HYG79_06605, HYG79_06695, leuC.
- 2-(6'-Methylthio)hexylmalic acid <=> 3-(6'-Methylthio)hexylmalic acid (R08641, EC 4.2.1.170). Catalysed by 3-isopropylmalate/(R)-2-methylmalate dehydratase large subunit: HYG79_06605, HYG79_06695, leuC.
- 2-(7'-Methylthio)heptylmalic acid <=> 3-(7'-Methylthio)heptylmalic acid (R08645, EC 4.2.1.170). Catalysed by 3-isopropylmalate/(R)-2-methylmalate dehydratase large subunit: HYG79_06605, HYG79_06695, leuC.

Modules complete in this genome
- Valine/isoleucine biosynthesis, pyruvate => valine / 2-oxobutanoate => isoleucine (M00019)
- Citrate cycle, first carbon oxidation, oxaloacetate => 2-oxoglutarate (M00010)
- Citrate cycle, second carbon oxidation, 2-oxoglutarate => oxaloacetate (M00011)
- Isoleucine biosynthesis, pyruvate => 2-oxobutanoate (M00535)
- Leucine biosynthesis, 2-oxoisovalerate => 2-oxoisocaproate (M00432)
- Pyruvate oxidation, pyruvate => acetyl-CoA (M00307)
